Methane metabolism in Gardnerella vaginalis
Subsystem of 2702.471 (emmamglass/bacterialvaginosis_interactions), a genome-scale metabolic model of Gardnerella vaginalis. It holds 3 reactions and 3 genes.
The model file names no subsystems; reactions are grouped by the subsystem or pathway that their identifiers have in BiGG, VMH, KEGG or MetaCyc, so a group may be only a fragment of its pathway.
Identifiers like emt:CPZ25_004365 are KEGG genes, often of other species, which seem to stand in for this genome's matching genes.

1. 5,10-methylenetetrahydromethanopterin:glycine hydroxymethyltransferase, EC 2.1.2.-, 2.1.2.1
   H4MPT + L-Serine <=> 5,10-Methylenetetrahydromethanopterin + H2O + Glycine  (cytosol)
   Genes: emt:CPZ25_004365

2. Fructose-Bisphosphate Aldolase, Putative, EC 4.1.2.13
   Glycerone-phosphate + Glyceraldehyde3-phosphate <=> D-fructose-1,6-bisphosphate  (cytosol)
   Genes: gva:HMPREF0424_0114

3. carbon-monoxide,water:ferredoxin oxidoreductase, EC 1.2.7.4
   Reducedferredoxin + CO2 + 3 H+ <=> CO + Oxidizedferredoxin + H2O  (cytosol)
   Genes: cthm:CFE_0172

Genes: emt:CPZ25_004365, gva:HMPREF0424_0114, cthm:CFE_0172